One subsystem of iRC1080_updated (Total-RD/BioModTool), a genome-scale metabolic model of an organism or community that the file does not name: 32 reactions and 22 genes.

1. 2-Phosphoglycolate transport via passive diffusion, glyoxysomal
   2-Phosphoglycolate [glyoxysome] ⇌ 2-Phosphoglycolate [cytosol]

2. 3-Phospho-D-glycerate transport, glycosome to cytosol
   3-Phospho-D-glycerate [glyoxysome] ⇌ 3-Phospho-D-glycerate [cytosol]

3. Acetyl-CoA:CoA antiporter, glyoxysomal
   Acetyl-CoA [cytosol] + Coenzyme A [glyoxysome] ⇌ Acetyl-CoA [glyoxysome] + Coenzyme A [cytosol]
   Genes: CRv4_Au5.s7.g14228.t1

4. Asparagine/H+ symporter, glyoxysomal
   L-Asparagine [cytosol] + H+ [cytosol] ⇌ L-Asparagine [glyoxysome] + 2 H+ [glyoxysome]
   Genes: CRv4_Au5.s3.g10521.t1

5. Amino acid transporter (asp-L), glyoxysomal
   L-Aspartate [glyoxysome] + H+ [glyoxysome] ⇌ L-Aspartate [cytosol] + H+ [cytosol]
   Genes: CRv4_Au5.s6.g12686.t1

6. citrate transport, glyoxysome
   Citrate [cytosol] ⇌ Citrate [glyoxysome]

7. CO2 peroxisomal transport
   CO2 [cytosol] ⇌ CO2 [glyoxysome]

8. CoA transport, glyxosyome
   Coenzyme A [cytosol] + H+ [cytosol] ⇌ Coenzyme A [glyoxysome] + H+ [glyoxysome]

9. fatty acyl-CoA peroxisomal transport via ABC system (16:0)
   ATP [cytosol] + H2O [cytosol] + Palmitoyl-CoA (n-C16:0CoA) [cytosol] → ADP [cytosol] + H+ [cytosol] + Phosphate [cytosol] + Palmitoyl-CoA (n-C16:0CoA) [glyoxysome]
   Genes: CRv4_Au5.s15.g5813.t1

10. fatty acyl-CoA peroxisomal transport via ABC system (4:0)
   ATP [cytosol] + Butanoyl-CoA [glyoxysome] + H2O [cytosol] → ADP [cytosol] + Butanoyl-CoA [cytosol] + H+ [cytosol] + Phosphate [cytosol]

11. formate transport out via proton symport, glyoxysomal
   Formate [glyoxysome] + H+ [glyoxysome] → Formate [cytosol] + H+ [cytosol]
   Genes: CRv4_Au5.s1.g1213.t1 or CRv4_Au5.s3.g11354.t1 or CRv4_Au5.s7.g14150.t1

12. glyoxylate transport, peroxisomal
   Glyoxylate [cytosol] ⇌ Glyoxylate [glyoxysome]

13. H2O transport, peroxisomal
   H2O [cytosol] ⇌ H2O [glyoxysome]
   Genes: CRv4_Au5.s12.g4049.t1 or CRv4_Au5.s17.g7269.t1

14. NADH transport, glyoxysome
   H+ [cytosol] + Nicotinamide adenine dinucleotide - reduced [cytosol] ⇌ H+ [glyoxysome] + Nicotinamide adenine dinucleotide - reduced [glyoxysome]

15. nad transport, glycosomal
   Nicotinamide adenine dinucleotide [glyoxysome] ⇌ Nicotinamide adenine dinucleotide [cytosol]

16. Ammonium transporter, glyoxysomal
   Ammonium [cytosol] ⇌ Ammonium [glyoxysome]
   Genes: CRv4_Au5.s13.g4462.t1 or CRv4_Au5.s2.g9021.t1 or CRv4_Au5.s3.g10341.t1 or CRv4_Au5.s7.g14544.t1 or CRv4_Au5.s9.g15486.t1

17. O2 transport glycosome
   O2 [cytosol] ⇌ O2 [glyoxysome]

18. phosphate peroxisomal transport via proton symport
   H+ [cytosol] + Phosphate [cytosol] ⇌ H+ [glyoxysome] + Phosphate [glyoxysome]
   Genes: CRv4_Au5.s16.g6787.t1 or CRv4_Au5.s16.g6789.t1 or CRv4_Au5.s2.g8307.t1 or CRv4_Au5.s2.g9694.t1

19. 10-Formyltetrahydrofolate glyoxysomal transport via diffusion
   10-Formyltetrahydrofolate [cytosol] ⇌ 10-Formyltetrahydrofolate [glyoxysome]

20. Acetoacetate transport via diffusion, glyoxysome
   Acetoacetate [cytosol] ⇌ Acetoacetate [glyoxysome]

21. acetaldehyde transport via diffusion, glyoxysome
   Acetaldehyde [cytosol] ⇌ Acetaldehyde [glyoxysome]

22. Neutral amino acid transporter (ala-L), glyoxysomal
   L-Alanine [cytosol] + Sodium [cytosol] ⇌ L-Alanine [glyoxysome] + Sodium [glyoxysome]
   Genes: CRv4_Au5.s2.g9042.t1

23. Amino acid transporter (ala-L), glyoxysomal
   L-Alanine [cytosol] + H+ [cytosol] ⇌ L-Alanine [glyoxysome] + H+ [glyoxysome]
   Genes: CRv4_Au5.s1.g1788.t1 or CRv4_Au5.s7.g14019.t1

24. ethanol transport via diffusion, glyoxysome
   Ethanol [cytosol] ⇌ Ethanol [glyoxysome]

25. FADH2 transport, glyoxysome
   Flavin adenine dinucleotide reduced [cytosol] ⇌ Flavin adenine dinucleotide reduced [glyoxysome]

26. FAD transport by free diffusion, glyoxysome
   Flavin adenine dinucleotide oxidized [cytosol] ⇌ Flavin adenine dinucleotide oxidized [glyoxysome]

27. glycolate transport, glyoxysome
   Glycolate [cytosol] ⇌ Glycolate [glyoxysome]

28. Amino acid transporter (gly), glyoxysomal
   Glycine [cytosol] + H+ [cytosol] ⇌ Glycine [glyoxysome] + H+ [glyoxysome]
   Genes: CRv4_Au5.s1.g1788.t1 or CRv4_Au5.s7.g14019.t1

29. hydrogen peroxide transport via diffusion, glyoxysome
   Hydrogen peroxide [cytosol] ⇌ Hydrogen peroxide [glyoxysome]

30. 5,10-Methenyltetrahydrofolate uptake carrier, glyoxysome
   5,10-Methenyltetrahydrofolate [cytosol] ⇌ H+ [glyoxysome] + 5,10-Methenyltetrahydrofolate [glyoxysome]
   Genes: CRv4_Au5.s1.g1126.t1

31. NADPH transport, glyoxysome
   Nicotinamide adenine dinucleotide phosphate - reduced [cytosol] ⇌ Nicotinamide adenine dinucleotide phosphate - reduced [glyoxysome]

32. NADP transport, glyoxysome
   Nicotinamide adenine dinucleotide phosphate [cytosol] ⇌ Nicotinamide adenine dinucleotide phosphate [glyoxysome]

Genes: CRv4_Au5.s7.g14228.t1, CRv4_Au5.s3.g10521.t1, CRv4_Au5.s6.g12686.t1, CRv4_Au5.s15.g5813.t1, CRv4_Au5.s1.g1213.t1, CRv4_Au5.s3.g11354.t1, CRv4_Au5.s7.g14150.t1, CRv4_Au5.s12.g4049.t1, CRv4_Au5.s17.g7269.t1, CRv4_Au5.s13.g4462.t1, CRv4_Au5.s2.g9021.t1, CRv4_Au5.s3.g10341.t1, CRv4_Au5.s7.g14544.t1, CRv4_Au5.s9.g15486.t1, CRv4_Au5.s16.g6787.t1, CRv4_Au5.s16.g6789.t1, CRv4_Au5.s2.g8307.t1, CRv4_Au5.s2.g9694.t1, CRv4_Au5.s2.g9042.t1, CRv4_Au5.s1.g1788.t1, CRv4_Au5.s7.g14019.t1, CRv4_Au5.s1.g1126.t1

Subsystem: Transport, glyoxysome